# Cardiolipin Biosynthesis CL(18:0/20:2(11Z,14Z)/20:4(5Z,8Z,11Z,14Z)/16:1(9Z)) (SMP0213109)

Organism: Homo sapiens
Category: Metabolite Pathway / Metabolic

## Summary
Cardiolipin (CL) is an important component of the inner mitochondrial membrane where it constitutes about 20% of the total lipid composition. It is essential for the optimal function of numerous enzymes that are involved in mitochondrial energy metabolism (Wikipedia). Cardiolipin biosynthesis occurs mainly in the mitochondria, but there also exists an alternative synthesis route for CDP-diacylglycerol that takes place in the endoplasmic reticulum. This second route may supplement this pathway. All membrane-localized enzymes are coloured dark green in the image. First, dihydroxyacetone phosphate (or glycerone phosphate) from glycolysis is used by the cytosolic enzyme glycerol-3-phosphate dehydrogenase [NAD(+)] to synthesize sn-glycerol 3-phosphate. Second, the mitochondrial outer membrane enzyme glycerol-3-phosphate acyltransferase esterifies an acyl-group to the sn-1 position of sn-glycerol 3-phosphate to form 1-acyl-sn-glycerol 3-phosphate (lysophosphatidic acid or LPA). Third, the enzyme 1-acyl-sn-glycerol-3-phosphate acyltransferase converts LPA into phosphatidic acid (PA or 1,2-diacyl-sn-glycerol 3-phosphate) by esterifying an acyl-group to the sn-2 position of the glycerol backbone. PA is then transferred to the inner mitochondrial membrane to continue cardiolipin synthesis. Fourth, magnesium-dependent phosphatidate cytidylyltransferase catalyzes the conversion of PA into CDP-diacylglycerol. Fifth, CDP-diacylglycerol--glycerol-3-phosphate 3-phosphatidyltransferase synthesizes phosphatidylglycerophosphate (PGP). Sixth, phosphatidylglycerophosphatase and protein-tyrosine phosphatase dephosphorylates PGP to form phosphatidylglycerol (PG). Last, cardiolipin synthase catalyzes the synthesis of cardiolipin by transferring a phosphatidyl group from a second CDP-diacylglycerol to PG. It requires a divalent metal cation cofactor.

## Reactions among these elements
1. Dihydroxyacetone phosphate + NADH => Glycerol 3-phosphate + NAD; catalysed by Glycerol-3-phosphate dehydrogenase [NAD(+)], cytoplasmic (GPD1)
2. LysoPA(18:0/0:0) + Eicosadienoyl-CoA => Coenzyme A + PA(18:0/20:2(11Z,14Z)); catalysed by 1-Acyl-sn-glycerol-3-phosphate acyltransferase epsilon

## Proteins
Glycerol-3-phosphate dehydrogenase [NAD(+)], cytoplasmic (GPD1, P21695); 1-Acyl-sn-glycerol-3-phosphate acyltransferase epsilon (AGPAT5, Q9NUQ2); Phosphatidate cytidylyltransferase 2 (CDS2, O95674); CDP-diacylglycerol--glycerol-3-phosphate 3-phosphatidyltransferase, mitochondrial (PGS1, Q32NB8); Phosphatidylglycerophosphatase and protein-tyrosine phosphatase 1 (PTPMT1, Q8WUK0); Cardiolipin synthase (CRLS1, Q9UJA2); Glycerol-3-phosphate acyltransferase

## Genes in the diagram
GPAM

## Metabolites
CDP-DG(20:4(5Z,8Z,11Z,14Z)/16:1(9Z)); Coenzyme A; Cytidine monophosphate; Cytidine triphosphate; Dihydroxyacetone phosphate; Eicosadienoyl-CoA; Glycerol 3-phosphate; Heptadecanoyl-CoA; Hydrogen Ion; LysoPA(18:0/0:0); NAD; NADH; PA(18:0/20:2(11Z,14Z)); PG(16:0/16:0); Phosphate; Pyrophosphate; Water

## References
PMID 16678169, PMID 21173190, PMID 22409430, PMID 18238778, PMID 24549054, PMID 7772607, PMID 14702039, PMID 17974005